Tryptophan metabolism in Homo sapiens
Subsystem of blankName (saracardoso/Metabolic_Models), a genome-scale metabolic model of Homo sapiens. It holds 14 reactions and 19 genes.

1. MAR03164, EC 4.2.1.17
   crotonyl-CoA + H2O -> (S)-3-hydroxybutyryl-CoA  (mitochondria)
   Genes: HADHA and EHHADH and ECHS1
   Evidence: PMID 1735445, 8012501, 8188243, 13295248

2. MAR03166, EC 1.1.1.35, 1.1.1.211
   (S)-3-hydroxybutyryl-CoA + NAD+ -> acetoacetyl-CoA + H+ + NADH  (mitochondria)
   Genes: HSD17B10 and HADHA and HADH
   Evidence: PMID 10231530, 10329704, 1651711, 1735445, 6773478, 7150615, 8188243, 8687463, 9553139, 8687463, 10231530

3. MAR03885, EC 2.3.1.9
   acetoacetyl-CoA + CoA <-> 2 acetyl-CoA  (mitochondria)
   Genes: ACAT1
   Evidence: PMID 10064897, 10806397, 1121274, 11330060, 15733928, 1679347, 16927236, 17236799, 1735445, 1979337, 3194209, 6131897, 6378901, 7911016, 8241273, 3709573

4. MAR04250
   2-amino-3-carboxymuconate semialdehyde -> H+ + H2O + quinolinate  (cytosol) Closed in the default model.

5. MAR08091, EC 4.1.1.28
   3-hydroxy-L-kynurenine + H+ -> 3-hydroxykynurenamine + CO2  (cytosol)
   Genes: DDC

6. MAR08092, EC 1.4.3.4
   3-hydroxykynurenamine + O2 -> 4,8-dihydroxyquinoline + H+ + H2O2 + NH3  (cytosol)
   Genes: MAOB or MAOA

7. MAR08563, EC 1.2.1.4, 1.2.1.5
   H2O + indole-3-acetaldehyde + NAD+ -> 2 H+ + indoleacetate + NADH  (mitochondria)
   Genes: ALDH2 or ALDH1B1 or ALDH7A1 Closed in the default model.

8. MAR08564, EC 2.6.1.7
   AKG + kynurenine -> 4-(2-aminophenyl)-2,4-dioxobutanoate + glutamate  (cytosol)
   Genes: AADAT or KYAT3 or KYAT1 Closed in the default model.

9. MAR08565
   4-(2-aminophenyl)-2,4-dioxobutanoate -> 4-hydroxy-2-quinolinecarboxylic acid + H2O  (cytosol) Closed in the default model.

10. MAR08566, EC 1.14.14.1
   H+ + melatonin + NADPH + O2 -> 6-hydroxymelatonin + H2O + NADP+  (cytosol)
   Genes: CYP1B1 or CYP1A1 or CYP1A2 or CYP2C19 Closed in the default model.

11. RE2426C, EC 3.4.21.59
   H2O + melatonin <-> 6-hydroxymelatonin + 2 H+  (cytosol)
   Evidence: PMID 12044950

12. RE2439C, EC 2.5.1.18
   4 H+ + 3 melatonin + 4 O2- -> 3 formyl-N-acetyl-5-methoxykynurenamine + 2 H2O  (cytosol)
   Evidence: PMID 12044950

13. RE2601C, EC 3.4.15.1
   H2O + melatonin -> H+ + melatonin radical  (cytosol)
   Evidence: PMID 12044950 Closed in the default model.

14. RE2746C
   melatonin radical -> cyclic-3-hydroxymelatonin + H+  (cytosol)
   Evidence: PMID 12044950 Closed in the default model.

Genes: HADHA, EHHADH, ECHS1, HSD17B10, HADH, ACAT1, DDC, MAOB, MAOA, ALDH2, ALDH1B1, ALDH7A1, AADAT, KYAT3, KYAT1, CYP1B1, CYP1A1, CYP1A2, CYP2C19